Glycerophospholipid metabolism in an organism or community that the file does not name
Subsystem of GCF_009874145.1 (pascalaldo/bigg_models_data), a genome-scale metabolic model of an organism or community that the file does not name. It holds 11 reactions and 8 genes.
The model file names no subsystems; reactions are grouped by the subsystem or pathway that their identifiers have in BiGG, VMH, KEGG or MetaCyc, so a group may be only a fragment of its pathway.

reaction | equation | compartment | EC | gene rule | PMID
Cardiolipin synthase (n-C16:0) | 2 Phosphatidylglycerol (dihexadecanoyl, n-C16:0) <=> Cardiolipin (tetrahexadecanoyl, n-C16:0) + Glycerol | cytosol | - | CLOINNGCF_009874145_02350 | -
CLS | CDP-1,2-dihexadecanoylglycerol + Phosphatidylglycerol (dihexadecanoyl, n-C16:0) <=> Cardiolipin (tetrahexadecanoyl, n-C16:0) + CMP + H+ | cytosol | - | - | -
Diacylglycerol kinase (n-C16:0) | 1,2-Diacyl-sn-glycerol (dihexadecanoyl, n-C16:0) + ATP => ADP + H+ + 1,2-dihexadecanoyl-sn-glycerol 3-phosphate | cytosol | 2.7.1.107 | CLOINNGCF_009874145_14655 | -
CDP-diacylglycerol synthetase (n-C16:0) | CTP + H+ + 1,2-dihexadecanoyl-sn-glycerol 3-phosphate => CDP-1,2-dihexadecanoylglycerol + Diphosphate | cytosol | 2.7.7.41 | CLOINNGCF_009874145_07540 or CLOINNGCF_009874145_15950 | -
Phosphatidylglycerol synthase (n-C16:0) | CDP-1,2-dihexadecanoylglycerol + Glycerol 3-phosphate => CMP + H+ + Phosphatidylglycerophosphate (dihexadecanoyl, n-C16:0) | cytosol | 2.7.8.5 | CLOINNGCF_009874145_12435 | -
Glycerol 3 phosphate dehydrogenase  NAD | Dihydroxyacetone phosphate + H+ + NADH <=> Glycerol 3-phosphate + NAD+ | cytosol | 1.1.1.8, 1.1.1.94 | CLOINNGCF_009874145_12120 or CLOINNGCF_009874145_15400 | -
Phosphatidylglycerol phosphate phosphatase (periplasm, n-C16:0) | H2O + Phosphatidylglycerophosphate (dihexadecanoyl, n-C16:0) => Phosphatidylglycerol (dihexadecanoyl, n-C16:0) + Phosphate | periplasm | 3.1.3.27 | - | -
Cardiolipin synthase (periplasmic, n-C16:0) | 2 Phosphatidylglycerol (dihexadecanoyl, n-C16:0) <=> Cardiolipin (tetrahexadecanoyl, n-C16:0) + Glycerol | periplasm | - | - | -
Cardiolipin hydrolase (periplasm, n-C16:0) | Cardiolipin (tetrahexadecanoyl, n-C16:0) + H2O => H+ + 1,2-dihexadecanoyl-sn-glycerol 3-phosphate + Phosphatidylglycerol (dihexadecanoyl, n-C16:0) | periplasm | - | - | -
Phosphatidate phosphatase (periplasmic, n-C16:0) | H2O + 1,2-dihexadecanoyl-sn-glycerol 3-phosphate => 1,2-Diacyl-sn-glycerol (dihexadecanoyl, n-C16:0) + Phosphate | periplasm | 3.1.3.4 | - | -
Sulfite reductase | 5 H+ + 3 NADH + Sulfite => 3 H2O + Hydrogen sulfide + 3 NAD+ | cytosol | - | CLOINNGCF_009874145_05690 | -

Genes: CLOINNGCF_009874145_02350, CLOINNGCF_009874145_14655, CLOINNGCF_009874145_07540, CLOINNGCF_009874145_15950, CLOINNGCF_009874145_12120, CLOINNGCF_009874145_15400, CLOINNGCF_009874145_12435, CLOINNGCF_009874145_05690